# Cardiolipin Biosynthesis CL(16:0/16:1(9Z)/16:1(9Z)/18:2(9Z,12Z)) (SMP0083466, PW084484)

Organism: Caenorhabditis elegans
Category: Metabolic

## Description
Cardiolipin (CL) is an important component of the inner mitochondrial membrane where it constitutes about 20% of the total lipid composition. It is essential for the optimal function of numerous enzymes that are involved in mitochondrial energy metabolism (Wikipedia). Cardiolipin biosynthesis occurs mainly in the mitochondria, but there also exists an alternative synthesis route for CDP-diacylglycerol that takes place in the endoplasmic reticulum. This second route may supplement this pathway. All membrane-localized enzymes are coloured dark green in the image. First, dihydroxyacetone phosphate (or glycerone phosphate) from glycolysis is used by the cytosolic enzyme glycerol-3-phosphate dehydrogenase [NAD(+)] to synthesize sn-glycerol 3-phosphate. Second, the mitochondrial outer membrane enzyme glycerol-3-phosphate acyltransferase esterifies an acyl-group to the sn-1 position of sn-glycerol 3-phosphate to form 1-acyl-sn-glycerol 3-phosphate (lysophosphatidic acid or LPA). Third, the enzyme 1-acyl-sn-glycerol-3-phosphate acyltransferase converts LPA into phosphatidic acid (PA or 1,2-diacyl-sn-glycerol 3-phosphate) by esterifying an acyl-group to the sn-2 position of the glycerol backbone. PA is then transferred to the inner mitochondrial membrane to continue cardiolipin synthesis. Fourth, magnesium-dependent phosphatidate cytidylyltransferase catalyzes the conversion of PA into CDP-diacylglycerol. Fifth, CDP-diacylglycerol--glycerol-3-phosphate 3-phosphatidyltransferase synthesizes phosphatidylglycerophosphate (PGP). Sixth, phosphatidylglycerophosphatase and protein-tyrosine phosphatase dephosphorylates PGP to form phosphatidylglycerol (PG). Last, cardiolipin synthase catalyzes the synthesis of cardiolipin by transferring a phosphatidyl group from a second CDP-diacylglycerol to PG.

## Steps
1. NADH + Dihydroxyacetone phosphate + Hydrogen Ion => NAD + Glycerol 3-phosphate; catalysed by Glycerol-3-phosphate dehydrogenase [NAD(+)], cytoplasmic (gpdh-2)
2. Palmityl-CoA + Glycerol 3-phosphate => Coenzyme A + LPA(16:0/0:0); catalysed by Probable glycerol-3-phosphate acyltransferase, mitochondrial (acl-6)
3. LPA(16:0/0:0) + Palmitoleyl-CoA => Coenzyme A + PA(16:0/16:1(9Z)); catalysed by Putative 1-acyl-sn-glycerol-3-phosphate acyltransferase acl-1 (acl-1)
4. Transport: PA(16:0/16:1(9Z)) [Mitochondrial Outer Membrane] => PA(16:0/16:1(9Z)) [Mitochondrial Inner Membrane]
5. Cytidine triphosphate + PA(16:0/16:1(9Z)) => CDP-DG(16:0/16:1(9Z)) + Pyrophosphate; catalysed by Phosphatidate cytidylyltransferase (cdgs-1); EC 2.7.7.41
6. CDP-DG(16:0/16:1(9Z)) + Glycerol 3-phosphate => PGP(16:0/16:1(9Z)) + Cytidine monophosphate; catalysed by CDP-diacylglycerol--glycerol-3-phosphate 3-phosphatidyltransferase (pgs-1); EC 2.7.8.5
7. PGP(16:0/16:1(9Z)) + Water => PG(16:0/16:1(9Z)) + Phosphate; catalysed by Uncharacterized protein (F13D11.3)
8. PG(16:0/16:1(9Z)) + CDP-DG(16:1(9Z)/18:2(9Z,12Z)) => Cytidine monophosphate + CL(16:0/16:1(9Z)/16:1(9Z)/18:2(9Z,12Z)); catalysed by Probable cardiolipin synthase (CMP-forming) (crls-1)

## Linked pathways
Glycolysis via Dihydroxyacetone phosphate

## Proteins
Probable glycerol-3-phosphate dehydrogenase 2 (gpdh-2, P34517); Probable cardiolipin synthase (CMP-forming) (crls-1, O01916); Uncharacterized protein (F13D11.3, Q19388); CDP-diacylglycerol--glycerol-3-phosphate 3-phosphatidyltransferase (pgs-1, Q9BL79); Phosphatidate cytidylyltransferase (cdgs-1, P53439); Putative 1-acyl-sn-glycerol-3-phosphate acyltransferase acl-1 (acl-1, Q93841); Probable glycerol-3-phosphate acyltransferase, mitochondrial (acl-6, Q22949)

## Metabolites
CDP-DG(16:0/16:1(9Z)); CDP-DG(16:1(9Z)/18:2(9Z,12Z)); CL(16:0/16:1(9Z)/16:1(9Z)/18:2(9Z,12Z)); Coenzyme A; Cytidine monophosphate; Cytidine triphosphate; Dihydroxyacetone phosphate; Glycerol 3-phosphate; Hydrogen Ion; LPA(16:0/0:0); NAD; NADH; PA(16:0/16:1(9Z)); PG(16:0/16:1(9Z)); PGP(16:0/16:1(9Z)); Palmitoleyl-CoA; Palmityl-CoA; Phosphate; Pyrophosphate; Water